Ralstonia solanacearum GMI1000 iRP1476 (SysBioInra/RBApy): Transport nitrogen substrate
Organism: Ralstonia pseudosolanacearum GMI1000
10 reactions and 9 genes.

1. Urea transport via diffusion extracellular to periplasm
   Urea [extracellular] ⇌ Urea [periplasm]
   Genes: d0221

2. Urea transport via facilitate diffusion periplasm
   Urea [periplasm] ⇌ Urea [cytoplasm]
   Genes: NoAssignment

3. Xanthosine transport via diffusion extracellular to periplasm
   Xanthosine [extracellular] ⇌ Xanthosine [periplasm]
   Genes: d0242

4. Xanthosine transport in via proton symport periplasm
   Xanthosine [periplasm] + proton H [periplasm] ⇌ proton H [cytoplasm] + Xanthosine [cytoplasm]
   Genes: (RSp1678) or (RSc2118)

5. xanthine transport in via proton symport periplasm
   proton H [periplasm] + Xanthine [periplasm] ⇌ Xanthine [cytoplasm] + proton H [cytoplasm]
   Genes: (RSp1678) or (RSc2118)

6. guanosine transport in via proton symport periplasm
   proton H [periplasm] + Guanosine [periplasm] ⇌ Guanosine [cytoplasm] + proton H [cytoplasm]
   Genes: (RSp1678) or (RSc1233)

7. inosine transport in via proton symport reversible periplasm
   proton H [periplasm] + Inosine [periplasm] ⇌ proton H [cytoplasm] + Inosine [cytoplasm]
   Genes: NoAssignment

8. xanthine transport via diffusion extracellular to periplasm
   Xanthine [extracellular] ⇌ Xanthine [periplasm]
   Genes: d0222

9. guanosine transport via diffusion extracellular to periplasm
   Guanosine [extracellular] ⇌ Guanosine [periplasm]
   Genes: d0219

10. inosine transport via diffusion extracellular to periplasm
   Inosine [extracellular] ⇌ Inosine [periplasm]
   Genes: d0220